Leukotriene metabolism in Homo sapiens (part 1 of 2)
Subsystem of blankName (saracardoso/Metabolic_Models), a genome-scale metabolic model of Homo sapiens. It holds 169 reactions and 205 genes.

1. MAR01084, EC 2.3.2.2
   H+ + leukotriene C4 -> 5-L-gamma-glutamyl + LTD4  (extracellular)
   Genes: GGT5 or GGT1 or GGTLC2 or GGT7 or GGT2P or GGTLC1 or GGT6
   Evidence: PMID 6122208 Closed in the default model.

2. MAR01085, EC 3.4.13.19
   H2O + LTD4 -> glycine + leukotriene E4  (extracellular)
   Genes: DPEP1 or DPEP3 or DPEP2
   Evidence: PMID 3563417, 6293969 Closed in the default model.

3. MAR01088, EC 2.3.1.-
   CoA + H+ + N-acetyl-LTE4 <-> acetyl-CoA + leukotriene E4  (cytosol)
   Genes: ZDHHC6 or HHAT or LPCAT2 or NAT14 or SH3GLB1 or ZDHHC8 or PNPLA3 or NAA10 or PORCN or ZDHHC15 or PLA2G15 or ZDHHC2 or YKT6 or NAT9 or NAA40 or LPCAT3 or NAA50 or NAA60 or LPGAT1 or MBOAT7 or PLAAT2 or NAT10 or ZDHHC4 or ESCO1 or MBOAT2 or NAT8 or LIPT1 or LPCAT1 or ZDHHC7 or ZDHHC5 or ZDHHC1 or ZDHHC12 or ZDHHC3 or ZDHHC19 or NAT16 or ZDHHC16 or ESCO2 or MBOAT1 or LCLAT1 or NAA20 or ZDHHC24 or ZDHHC14 or ZDHHC21 or LPCAT4 or ZDHHC13 or ZDHHC22 or MBOAT4 or ZDHHC20 or DGAT2L6 or ZDHHC23 or SATL1 or ZDHHC17 or ZDHHC9 or ZDHHC11 or GLYATL3 or ZDHHC18 or ZDHHC11B or NAA80
   Evidence: PMID 9870464, 9755286, 10833489, 9526099

4. MAR01087
   H+ + leukotriene E4 -> 11-trans-LTE4  (cytosol)

5. MAR01091, EC 2.3.1.-
   CoA + H+ + N-acetyl-LTE4 <-> acetyl-CoA + leukotriene E4  (nucleus)
   Genes: ZDHHC6 or HHAT or LPCAT2 or NAT14 or SH3GLB1 or ZDHHC8 or PNPLA3 or NAA10 or PORCN or ZDHHC15 or PLA2G15 or ZDHHC2 or YKT6 or NAT9 or NAA40 or LPCAT3 or NAA50 or NAA60 or LPGAT1 or MBOAT7 or PLAAT2 or NAT10 or ZDHHC4 or ESCO1 or MBOAT2 or NAT8 or LIPT1 or LPCAT1 or ZDHHC7 or ZDHHC5 or ZDHHC1 or ZDHHC12 or ZDHHC3 or ZDHHC19 or NAT16 or ZDHHC16 or ESCO2 or MBOAT1 or LCLAT1 or NAA20 or ZDHHC24 or ZDHHC14 or ZDHHC21 or LPCAT4 or ZDHHC13 or ZDHHC22 or MBOAT4 or ZDHHC20 or DGAT2L6 or ZDHHC23 or SATL1 or ZDHHC17 or ZDHHC9 or ZDHHC11 or GLYATL3 or ZDHHC18 or ZDHHC11B or NAA80
   Evidence: PMID 9870464, 9755286, 10833489, 9526099

6. MAR01093, EC 1.13.11.31, 1.13.11.34
   5,6-epoxytetraene + H2O + NADP+ -> H+ + leukotriene A4 + NADPH + O2  (cytosol)
   Genes: ALOX5 or ALOX12
   Evidence: PMID 10224163, 9870464, 11323741 Closed in the default model.

7. MAR01080, EC 3.3.2.6, 3.4.11.6
   H2O + leukotriene A4 -> leukotriene B4  (cytosol)
   Genes: LTA4H or RNPEP
   Evidence: PMID 6490615, 2995393

8. MAR01100, EC 1.1.1.184
   leukotriene B4 + NAD+ -> 12-keto-LTB4 + H+ + NADH  (cytosol)
   Genes: DHRS4 or CBR1 or CBR3
   Evidence: PMID 9862787, 11368003, 9799565

9. MAR01107, EC 1.14.13.30
   12-keto-LTB4 + H+ + NADPH + O2 -> 12-oxo-20-hydroxy-LTB4 + H2O + NADP+  (cytosol)
   Genes: CYP4F11 or CYP4F22 or CYP4F2 or CYP4F8 or CYP4F3
   Evidence: PMID 9799565, 9862787, 11368003

10. MAR01109, EC 1.14.13.30
   12-oxo-20-hydroxy-LTB4 + H+ + NADPH + O2 -> 12-oxo-20-dihydroxy-LTB4 + H2O + NADP+  (cytosol)
   Genes: CYP4F11 or CYP4F22 or CYP4F2 or CYP4F8 or CYP4F3
   Evidence: PMID 9799565, 9862787, 11368003

11. MAR01111, EC 1.14.13.30
   12-oxo-20-dihydroxy-LTB4 + H+ + NADPH + O2 -> 12-oxo-20-trihydroxy-LTB4 + H2O + NADP+  (cytosol)
   Genes: CYP4F11 or CYP4F22 or CYP4F2 or CYP4F8 or CYP4F3
   Evidence: PMID 9799565, 9862787, 11368003

12. MAR01114
   12-oxo-20-carboxy-LTB4 + H+ + H2O <-> 12-oxo-20-trihydroxy-LTB4  (cytosol)
   Evidence: PMID 9799565, 9862787, 11368003

13. MAR01113
   12,20-dioxo-LTB4 + H2O <-> 12-oxo-20-dihydroxy-LTB4  (cytosol)
   Evidence: PMID 9799565, 9862787, 11368003

14. MAR01119, EC 2.5.1.18
   12-keto-LTB4 + GSH <-> 12-oxo-c-LTB3  (cytosol)
   Genes: MGST1 or GSTO2 or GSTP1 or MGST2 or GSTT2 or GSTZ1 or GSTT2B or GSTM1 or GSTM5 or GSTM3 or MGST3 or PTGES or GSTO1 or HPGDS or GSTM4 or GSTA4 or GSTA3 or GSTA5 or GSTK1 or GSTM2 or GSTA1 or GSTA2
   Evidence: PMID 8244977

15. MAR01123, EC 1.1.1.184
   10,11-dihydro-12R-hydroxy-LTC4 + NADP+ <-> 12-oxo-c-LTB3 + H+ + NADPH  (cytosol)
   Genes: DHRS4 or CBR1 or CBR3
   Evidence: PMID 8244977

16. MAR01228, EC 1.3.1.-
   12-keto-LTB4 + H+ + NADH -> 10,11-dihydro-12-oxo-LTB4 + NAD+  (cytosol)
   Genes: PTGR1 or HSD17B12 or TECRL
   Evidence: PMID 9862787, 8244977 Closed in the default model.

17. MAR01231, EC 1.1.1.184
   10,11-dihydro-12-oxo-LTB4 + H+ + NADPH -> 10,11-dihydro-LTB4 + NADP+  (cytosol)
   Genes: DHRS4 or CBR1 or CBR3
   Evidence: PMID 9862787, 8244977 Closed in the default model.

18. MAR01234, EC 1.14.13.30
   10,11-dihydro-LTB4 + H+ + NADPH + O2 -> 20-OH-10,11-dihydro-LTB4 + H2O + NADP+  (cytosol)
   Genes: CYP4F11 or CYP4F22 or CYP4F2 or CYP4F8 or CYP4F3
   Evidence: PMID 9862787, 8244977 Closed in the default model.

19. MAR01236, EC 1.14.13.30
   20-OH-10,11-dihydro-LTB4 + H+ + NADPH + O2 -> 10,11-dihydro-20-dihydroxy-LTB4 + H2O + NADP+  (cytosol)
   Genes: CYP4F11 or CYP4F22 or CYP4F2 or CYP4F8 or CYP4F3
   Evidence: PMID 9862787, 8244977 Closed in the default model.

20. MAR01238, EC 1.14.13.30
   10,11-dihydro-20-dihydroxy-LTB4 + H+ + NADPH + O2 -> 10,11-dihydro-20-trihydroxy-LTB4 + H2O + NADP+  (cytosol)
   Genes: CYP4F11 or CYP4F22 or CYP4F2 or CYP4F8 or CYP4F3
   Evidence: PMID 9862787, 8244977 Closed in the default model.

21. MAR01241
   10,11-dihydro-20-trihydroxy-LTB4 -> 20-COOH-10,11-dihydro-LTB4 + H+ + H2O  (cytosol) Closed in the default model.

22. MAR01244, EC 1.1.1.184
   20-COOH-10,11-dihydro-LTB4 + NADP+ -> 20-COOH-LTB4 + H+ + NADPH  (cytosol)
   Genes: DHRS4 or CBR1 or CBR3
   Evidence: PMID 9862787, 8847485 Closed in the default model.

23. MAR01132, EC 1.2.1.3
   20-COOH-LTB4 + 2 H+ + NADH <-> 20-oxo-LTB4 + H2O + NAD+  (cytosol)
   Genes: ALDH3A2 or ALDH2 or ALDH1B1 or ALDH9A1 or ALDH7A1
   Evidence: PMID 9799565, 9862787, 11368003

24. MAR01129, EC 1.1.1.1
   20-OH-LTB4 + NAD+ <-> 20-oxo-LTB4 + H+ + NADH  (cytosol)
   Genes: ADHFE1 or ADH6 or ADH1A or ADH7 or ADH1B or ADH5 or ADH4 or ADH1C
   Evidence: PMID 9862787, 11368003, 9799565

25. MAR01248, EC 6.2.1.3
   20-COOH-LTB4 + ATP + CoA -> 20-CoA-20-oxo-LTB4 + AMP + PPi  (cytosol)
   Genes: ACSL4 or ACSBG1 or ACSL3 or ACSBG2 or SLC27A2 or ACSL1 or ACSL6 or ACSL5 or MEIKIN
   Evidence: PMID 9784915 Closed in the default model.

26. MAR01263, EC 6.2.1.3
   10,11-dihydro-LTB4-CoA + AMP + PPi <-> 10,11-dihydro-LTB4 + ATP + CoA  (cytosol)
   Genes: ACSL4 or ACSBG1 or ACSL3 or ACSBG2 or SLC27A2 or ACSL1 or ACSL6 or ACSL5 or MEIKIN
   Evidence: PMID 9784915

27. MAR01285
   10,11-dihydro-12-epi-LTB4 <-> 10,11-dihydro-LTB4  (cytosol)
   Evidence: PMID 9862787, 8244977

28. MAR01126, EC 1.14.13.30
   H+ + leukotriene B4 + NADPH + O2 -> 20-OH-LTB4 + H2O + NADP+  (cytosol)
   Genes: CYP4F11 or CYP4F22 or CYP4F2 or CYP4F8 or CYP4F3

29. MAR01137, EC 1.14.13.30
   20-OH-LTB4 + H+ + NADPH + O2 -> 20-dihydroxy-LTB4 + H2O + NADP+  (cytosol)
   Genes: CYP4F11 or CYP4F22 or CYP4F2 or CYP4F8 or CYP4F3
   Evidence: PMID 9799565, 9862787, 11368003

30. MAR01139, EC 1.14.13.30
   20-dihydroxy-LTB4 + H+ + NADPH + O2 -> 20-trihydroxy-LTB4 + H2O + NADP+  (cytosol)
   Genes: CYP4F11 or CYP4F22 or CYP4F2 or CYP4F8 or CYP4F3
   Evidence: PMID 9799565, 9862787, 11368003

31. MAR01081, EC 4.4.1.20
   GSH + leukotriene A4 -> leukotriene C4  (cytosol)
   Genes: LTC4S
   Evidence: PMID 8052639, 7937884

32. MAR04796, EC 2.3.2.2
   H2O + leukotriene C4 -> glutamate + LTD4  (cytosol)
   Genes: GGT5 or GGT1 or GGTLC2 or GGT7 or GGT2P or GGT6 or GGTLC3
   Evidence: PMID 1968061 Closed in the default model.

33. MAR01092
   H2O + leukotriene A4 -> 12-epi-LTB4  (cytosol)

34. MAR01096, EC 1.13.11.31, 1.13.11.34
   H+ + leukotriene A4 + NADPH + O2 -> 5,6-epoxytetraene + H2O + NADP+  (nucleus)
   Genes: ALOX5 or ALOX12
   Evidence: PMID 10224163, 9870464, 11323741

35. MAR01098, EC 1.1.1.-
   13,14-dihydro-15-oxo-lipoxin A4 + NADP+ <-> 15-oxo-lipoxin A4 + H+ + NADPH  (cytosol)
   Genes: HSD17B14 or HSD3B7 or DHRS2 or HTATIP2 or RDH10 or MDH1B or RDH12 or CBR4 or CTBP1 or RDH13 or BDH2 or HSD11B1L or SDR9C7 or SDR16C5 or HSD11B2 or SDR42E2 or SDR42E1 or WWOX or AKR1C1 or ADH5 or AKR1B10 or HSD17B11 or AKR1C4 or HSD17B8 or AKR1B15 or RDH14
   Evidence: PMID 10837478

36. MAR01097, EC 1.1.1.141
   15-oxo-lipoxin A4 + H+ + NADH <-> lipoxin A4 + NAD+  (cytosol)
   Genes: HPGD

37. MAR01099, EC 1.1.1.141
   13,14-dihydro-15-oxo-lipoxin A4 + H+ + NADPH <-> 13,14-dihydro-lipoxin A4 + NADP+  (cytosol)
   Genes: HPGD

38. MAR01101, EC 1.1.1.184
   leukotriene B4 + NAD+ -> 12-keto-LTB4 + H+ + NADH  (mitochondria)
   Genes: DHRS4 or CBR1 or CBR3
   Evidence: PMID 9862787, 11368003, 9799565

39. MAR01120, EC 2.5.1.18
   12-keto-LTB4 + GSH <-> 12-oxo-c-LTB3  (mitochondria)
   Genes: MGST1 or GSTO2 or GSTP1 or MGST2 or GSTT2 or GSTZ1 or GSTT2B or GSTM1 or GSTM5 or GSTM3 or MGST3 or PTGES or GSTO1 or HPGDS or GSTM4 or GSTA4 or GSTA3 or GSTA5 or GSTK1 or GSTM2 or GSTA1 or GSTA2
   Evidence: PMID 8244977

40. MAR01124, EC 1.1.1.184
   10,11-dihydro-12R-hydroxy-LTC4 + NADP+ <-> 12-oxo-c-LTB3 + H+ + NADPH  (mitochondria)
   Genes: DHRS4 or CBR1 or CBR3
   Evidence: PMID 8244977

41. MAR01229, EC 1.3.1.-
   12-keto-LTB4 + H+ + NADH -> 10,11-dihydro-12-oxo-LTB4 + NAD+  (mitochondria)
   Genes: PTGR1 or HSD17B12 or TECRL
   Evidence: PMID 9862787, 8244977 Closed in the default model.

42. MAR01232, EC 1.1.1.184
   10,11-dihydro-12-oxo-LTB4 + H+ + NADPH -> 10,11-dihydro-LTB4 + NADP+  (mitochondria)
   Genes: DHRS4 or CBR1 or CBR3
   Evidence: PMID 9862787, 8244977 Closed in the default model.

43. MAR01102, EC 1.1.1.184
   leukotriene B4 + NADP+ -> 12-keto-LTB4 + H+ + NADPH  (mitochondria)
   Genes: DHRS4 or CBR1 or CBR3
   Evidence: PMID 7929234, 1326548 Closed in the default model.

44. MAR01103, EC 1.1.1.184
   leukotriene B4 + NAD+ -> 12-keto-LTB4 + H+ + NADH  (endoplasmic reticulum)
   Genes: DHRS4 or CBR1 or CBR3
   Evidence: PMID 9862787, 11368003, 9799565

45. MAR01108, EC 1.14.13.30
   12-keto-LTB4 + H+ + NADPH + O2 -> 12-oxo-20-hydroxy-LTB4 + H2O + NADP+  (endoplasmic reticulum)
   Genes: CYP4F11 or CYP4F22 or CYP4F2 or CYP4F8 or CYP4F3
   Evidence: PMID 9799565, 9862787, 11368003

46. MAR01110, EC 1.14.13.30
   12-oxo-20-hydroxy-LTB4 + H+ + NADPH + O2 -> 12-oxo-20-dihydroxy-LTB4 + H2O + NADP+  (endoplasmic reticulum)
   Genes: CYP4F11 or CYP4F22 or CYP4F2 or CYP4F8 or CYP4F3
   Evidence: PMID 9799565, 9862787, 11368003

47. MAR01112, EC 1.14.13.30
   12-oxo-20-dihydroxy-LTB4 + H+ + NADPH + O2 -> 12-oxo-20-trihydroxy-LTB4 + H2O + NADP+  (endoplasmic reticulum)
   Genes: CYP4F11 or CYP4F22 or CYP4F2 or CYP4F8 or CYP4F3
   Evidence: PMID 9799565, 9862787, 11368003

48. MAR01115
   12-oxo-20-carboxy-LTB4 + H+ + H2O <-> 12-oxo-20-trihydroxy-LTB4  (endoplasmic reticulum)
   Evidence: PMID 9799565, 9862787, 11368003

49. MAR01121, EC 2.5.1.18
   12-keto-LTB4 + GSH <-> 12-oxo-c-LTB3  (endoplasmic reticulum)
   Genes: MGST1 or GSTO2 or GSTP1 or MGST2 or GSTT2 or GSTZ1 or GSTT2B or GSTM1 or GSTM5 or GSTM3 or MGST3 or PTGES or GSTO1 or HPGDS or GSTM4 or GSTA4 or GSTA3 or GSTA5 or GSTK1 or GSTM2 or GSTA1 or GSTA2
   Evidence: PMID 8244977

50. MAR01105, EC 1.1.1.184
   leukotriene B4 + NADP+ -> 12-keto-LTB4 + H+ + NADPH  (peroxisome)
   Genes: DHRS4 or CBR1 or CBR3
   Evidence: PMID 7929234, 1326548

51. MAR01122, EC 2.5.1.18
   12-keto-LTB4 + GSH <-> 12-oxo-c-LTB3  (peroxisome)
   Genes: MGST1 or GSTO2 or GSTP1 or MGST2 or GSTT2 or GSTZ1 or GSTT2B or GSTM1 or GSTM5 or GSTM3 or MGST3 or PTGES or GSTO1 or HPGDS or GSTM4 or GSTA4 or GSTA3 or GSTA5 or GSTK1 or GSTM2 or GSTA1 or GSTA2
   Evidence: PMID 8244977

52. MAR01125, EC 1.1.1.184
   10,11-dihydro-12R-hydroxy-LTC4 + NADP+ <-> 12-oxo-c-LTB3 + H+ + NADPH  (peroxisome)
   Genes: DHRS4 or CBR1 or CBR3
   Evidence: PMID 8244977

53. MAR01230, EC 1.3.1.-
   12-keto-LTB4 + H+ + NADH -> 10,11-dihydro-12-oxo-LTB4 + NAD+  (peroxisome)
   Genes: PTGR1 or HSD17B12 or TECRL
   Evidence: PMID 9862787, 8244977

54. MAR01233, EC 1.1.1.184
   10,11-dihydro-12-oxo-LTB4 + H+ + NADPH -> 10,11-dihydro-LTB4 + NADP+  (peroxisome)
   Genes: DHRS4 or CBR1 or CBR3
   Evidence: PMID 9862787, 8244977 Closed in the default model.

55. MAR01282, EC 1.1.1.184
   10,11-dihydro-12-epi-LTB4 + NADP+ <-> 10,11-dihydro-12-oxo-LTB4 + H+ + NADPH  (peroxisome)
   Genes: DHRS4 or CBR1 or CBR3

56. MAR01106, EC 1.1.1.184
   leukotriene B4 + NAD+ -> 12-keto-LTB4 + H+ + NADH  (peroxisome)
   Genes: DHRS4 or CBR1 or CBR3
   Evidence: PMID 9862787, 11368003, 9799565 Closed in the default model.

57. MAR01116, EC 1.1.1.184
   12-oxo-10,11-dihydro-20-COOH-LTB4 + NADP+ <-> 12-oxo-20-carboxy-LTB4 + H+ + NADPH  (cytosol)
   Genes: DHRS4 or CBR1 or CBR3
   Evidence: PMID 8244977, 9862787

58. MAR01117, EC 1.1.1.184
   12-oxo-10,11-dihydro-20-COOH-LTB4 + NADP+ <-> 12-oxo-20-carboxy-LTB4 + H+ + NADPH  (endoplasmic reticulum)
   Genes: DHRS4 or CBR1 or CBR3
   Evidence: PMID 8244977, 9862787

59. MAR01127, EC 1.14.13.30
   H+ + leukotriene B4 + NADPH + O2 -> 20-OH-LTB4 + H2O + NADP+  (mitochondria)
   Genes: CYP4F11 or CYP4F22 or CYP4F2 or CYP4F8 or CYP4F3

60. MAR01130, EC 1.1.1.1
   20-OH-LTB4 + NAD+ <-> 20-oxo-LTB4 + H+ + NADH  (mitochondria)
   Genes: ADHFE1 or ADH6 or ADH1A or ADH7 or ADH1B or ADH5 or ADH4 or ADH1C
   Evidence: PMID 9862787, 11368003, 9799565

61. MAR01133, EC 1.2.1.3
   20-COOH-LTB4 + 2 H+ + NADH <-> 20-oxo-LTB4 + H2O + NAD+  (mitochondria)
   Genes: ALDH3A2 or ALDH2 or ALDH1B1 or ALDH9A1 or ALDH7A1
   Evidence: PMID 9799565, 9862787, 11368003

62. MAR01128, EC 1.14.13.30
   H+ + leukotriene B4 + NADPH + O2 -> 20-OH-LTB4 + H2O + NADP+  (endoplasmic reticulum)
   Genes: CYP4F11 or CYP4F22 or CYP4F2 or CYP4F8 or CYP4F3 Closed in the default model.

63. MAR01131, EC 1.1.1.1
   20-OH-LTB4 + NAD+ -> 20-oxo-LTB4 + H+ + NADH  (endoplasmic reticulum)
   Genes: ADHFE1 or ADH6 or ADH1A or ADH7 or ADH1B or ADH5 or ADH4 or ADH1C
   Evidence: PMID 9862787, 11368003, 9799565 Closed in the default model.

64. MAR01138, EC 1.14.13.30
   20-OH-LTB4 + H+ + NADPH + O2 -> 20-dihydroxy-LTB4 + H2O + NADP+  (endoplasmic reticulum)
   Genes: CYP4F11 or CYP4F22 or CYP4F2 or CYP4F8 or CYP4F3
   Evidence: PMID 9799565, 9862787, 11368003 Closed in the default model.

65. MAR01136
   20-dihydroxy-LTB4 -> 20-oxo-LTB4 + H2O  (endoplasmic reticulum)
   Evidence: PMID 9799565, 9862787, 11368003 Closed in the default model.

66. MAR01140, EC 1.14.13.30
   20-dihydroxy-LTB4 + H+ + NADPH + O2 -> 20-trihydroxy-LTB4 + H2O + NADP+  (endoplasmic reticulum)
   Genes: CYP4F11 or CYP4F22 or CYP4F2 or CYP4F8 or CYP4F3
   Evidence: PMID 9799565, 9862787, 11368003 Closed in the default model.

67. MAR01134, EC 1.2.1.3
   20-COOH-LTB4 + 2 H+ + NADH -> 20-oxo-LTB4 + H2O + NAD+  (endoplasmic reticulum)
   Genes: ALDH3A2 or ALDH2 or ALDH1B1 or ALDH9A1 or ALDH7A1
   Evidence: PMID 9799565, 9862787, 11368003 Closed in the default model.

68. MAR01142
   20-COOH-LTB4 + H+ + H2O -> 20-trihydroxy-LTB4  (endoplasmic reticulum)
   Evidence: PMID 9799565, 9862787, 11368003 Closed in the default model.

69. MAR01146, EC 1.1.1.184
   5-oxo-6-trans-LTB4 + H+ + NADPH <-> 6-trans-LTB4 + NADP+  (cytosol)
   Genes: DHRS4 or CBR1 or CBR3
   Evidence: PMID 9694844

70. MAR01147, EC 1.1.1.184
   5-oxo-6-trans-LTB4 + H+ + NADPH <-> 6-trans-LTB4 + NADP+  (mitochondria)
   Genes: DHRS4 or CBR1 or CBR3
   Evidence: PMID 9694844

71. MAR01148, EC 1.1.1.184
   5-oxo-6-trans-LTB4 + H+ + NADPH <-> 6-trans-LTB4 + NADP+  (peroxisome)
   Genes: DHRS4 or CBR1 or CBR3
   Evidence: PMID 9694844

72. MAR01149
   5-oxo-6-trans-LTB4 + H+ + NADPH <-> 6,7-dihydro-5-oxo-LTB4 + NADP+  (cytosol)
   Genes: CYP3A43 or CYP2D6 or CYP3A5 or CYP2C18 or CYP2E1 or CYP2J2 or CYP19A1 or CYP1B1 or CYP2C9 or CYP2C8 or CYP1A1 or CYP1A2 or CYP4B1 or CYP2U1 or CYP3A4 or CYP3A7 or CYP2S1 or CYP4F11 or CYP4Z1 or CYP4F12 or CYP4X1 or CYP4F8 or CYP2B6 or CYP2F1 or CYP2A13 or CYP2A7 or CYP2A6 or CYP3A7-CYP3A51P

73. MAR01153, EC 1.14.14.1
   6,7-dihydro-5-oxo-LTB4 + H+ + NADPH <-> 6,7-dihydro-LTB4 + NADP+  (cytosol)
   Genes: CYP3A43 or CYP2D6 or CYP3A5 or CYP2C18 or CYP2E1 or CYP2J2 or CYP19A1 or CYP1B1 or CYP2C9 or CYP2C8 or CYP1A1 or CYP1A2 or CYP4B1 or CYP2U1 or CYP3A4 or CYP3A7 or CYP2C19 or CYP2S1 or CYP4F11 or CYP4Z1 or CYP4F12 or CYP4X1 or CYP4F8 or CYP2B6 or CYP2F1 or CYP2A13 or CYP2A7 or CYP2A6 or CYP3A7-CYP3A51P
   Evidence: PMID 9694844

74. MAR01157, EC 6.2.1.3
   5-oxo-12(R)-hydroxy-eicosa-(8E,10E,14Z)-trienoyl-CoA + AMP + PPi <-> 6,7-dihydro-5-oxo-LTB4 + ATP + CoA  (cytosol)
   Genes: ACSL4 or ACSBG1 or ACSL3 or ACSBG2 or SLC27A2 or ACSL1 or ACSL6 or ACSL5 or MEIKIN
   Evidence: PMID 9784915

75. MAR01150
   5-oxo-6-trans-LTB4 + H+ + NADPH <-> 6,7-dihydro-5-oxo-LTB4 + NADP+  (mitochondria)
   Genes: CYP3A43 or CYP2D6 or CYP3A5 or CYP2C18 or CYP2E1 or CYP2J2 or CYP19A1 or CYP1B1 or CYP2C9 or CYP2C8 or CYP1A1 or CYP1A2 or CYP4B1 or CYP2U1 or CYP3A4 or CYP3A7 or CYP2S1 or CYP4F11 or CYP4Z1 or CYP4F12 or CYP4X1 or CYP4F8 or CYP2B6 or CYP2F1 or CYP2A13 or CYP2A7 or CYP2A6 or CYP3A7-CYP3A51P

76. MAR01154, EC 1.14.14.1
   6,7-dihydro-5-oxo-LTB4 + H+ + NADPH <-> 6,7-dihydro-LTB4 + NADP+  (mitochondria)
   Genes: CYP3A43 or CYP2D6 or CYP3A5 or CYP2C18 or CYP2E1 or CYP2J2 or CYP19A1 or CYP1B1 or CYP2C9 or CYP2C8 or CYP1A1 or CYP1A2 or CYP4B1 or CYP2U1 or CYP3A4 or CYP3A7 or CYP2C19 or CYP2S1 or CYP4F11 or CYP4Z1 or CYP4F12 or CYP4X1 or CYP4F8 or CYP2B6 or CYP2F1 or CYP2A13 or CYP2A7 or CYP2A6 or CYP3A7-CYP3A51P
   Evidence: PMID 9694844

77. MAR01151
   5-oxo-6-trans-LTB4 + H+ + NADPH <-> 6,7-dihydro-5-oxo-LTB4 + NADP+  (endoplasmic reticulum)
   Genes: CYP3A43 or CYP2D6 or CYP3A5 or CYP2C18 or CYP2E1 or CYP2J2 or CYP19A1 or CYP1B1 or CYP2C9 or CYP2C8 or CYP1A1 or CYP1A2 or CYP4B1 or CYP2U1 or CYP3A4 or CYP3A7 or CYP2S1 or CYP4F11 or CYP4Z1 or CYP4F12 or CYP4X1 or CYP4F8 or CYP2B6 or CYP2F1 or CYP2A13 or CYP2A7 or CYP2A6 or CYP3A7-CYP3A51P

78. MAR01155, EC 1.14.14.1
   6,7-dihydro-5-oxo-LTB4 + H+ + NADPH <-> 6,7-dihydro-LTB4 + NADP+  (endoplasmic reticulum)
   Genes: CYP3A43 or CYP2D6 or CYP3A5 or CYP2C18 or CYP2E1 or CYP2J2 or CYP19A1 or CYP1B1 or CYP2C9 or CYP2C8 or CYP1A1 or CYP1A2 or CYP4B1 or CYP2U1 or CYP3A4 or CYP3A7 or CYP2C19 or CYP2S1 or CYP4F11 or CYP4Z1 or CYP4F12 or CYP4X1 or CYP4F8 or CYP2B6 or CYP2F1 or CYP2A13 or CYP2A7 or CYP2A6 or CYP3A7-CYP3A51P
   Evidence: PMID 9694844

79. MAR01159, EC 6.2.1.3
   5-oxo-12(R)-hydroxy-eicosa-(8E,10E,14Z)-trienoyl-CoA + AMP + PPi <-> 6,7-dihydro-5-oxo-LTB4 + ATP + CoA  (endoplasmic reticulum)
   Genes: ACSL4 or ACSBG1 or ACSL3 or ACSBG2 or SLC27A2 or ACSL1 or ACSL6 or ACSL5 or MEIKIN
   Evidence: PMID 9784915

80. MAR01152
   5-oxo-6-trans-LTB4 + H+ + NADPH <-> 6,7-dihydro-5-oxo-LTB4 + NADP+  (peroxisome)
   Genes: CYP3A43 or CYP2D6 or CYP3A5 or CYP2C18 or CYP2E1 or CYP2J2 or CYP19A1 or CYP1B1 or CYP2C9 or CYP2C8 or CYP1A1 or CYP1A2 or CYP4B1 or CYP2U1 or CYP3A4 or CYP3A7 or CYP2S1 or CYP4F11 or CYP4Z1 or CYP4F12 or CYP4X1 or CYP4F8 or CYP2B6 or CYP2F1 or CYP2A13 or CYP2A7 or CYP2A6 or CYP3A7-CYP3A51P

81. MAR01156, EC 1.14.14.1
   6,7-dihydro-5-oxo-LTB4 + H+ + NADPH <-> 6,7-dihydro-LTB4 + NADP+  (peroxisome)
   Genes: CYP3A43 or CYP2D6 or CYP3A5 or CYP2C18 or CYP2E1 or CYP2J2 or CYP19A1 or CYP1B1 or CYP2C9 or CYP2C8 or CYP1A1 or CYP1A2 or CYP4B1 or CYP2U1 or CYP3A4 or CYP3A7 or CYP2C19 or CYP2S1 or CYP4F11 or CYP4Z1 or CYP4F12 or CYP4X1 or CYP4F8 or CYP2B6 or CYP2F1 or CYP2A13 or CYP2A7 or CYP2A6 or CYP3A7-CYP3A51P
   Evidence: PMID 9694844

82. MAR01160, EC 6.2.1.3
   5-oxo-12(R)-hydroxy-eicosa-(8E,10E,14Z)-trienoyl-CoA + AMP + PPi <-> 6,7-dihydro-5-oxo-LTB4 + ATP + CoA  (peroxisome)
   Genes: ACSL4 or ACSBG1 or ACSL3 or ACSBG2 or SLC27A2 or ACSL1 or ACSL6 or ACSL5 or MEIKIN
   Evidence: PMID 9784915

83. MAR01158, EC 6.2.1.3
   5-oxo-12(R)-hydroxy-eicosa-(8E,10E,14Z)-trienoyl-CoA + AMP + PPi -> 6,7-dihydro-5-oxo-LTB4 + ATP + CoA  (mitochondria)
   Genes: ACSL4 or ACSBG1 or ACSL3 or ACSBG2 or SLC27A2 or ACSL1 or ACSL6 or ACSL5 or MEIKIN
   Evidence: PMID 9784915 Closed in the default model.